KBase model GCF_001420855.1: Fatty acid biosynthesis
Organism: Bacillus thuringiensis
29 reactions and 23 genes.
The model file names no subsystems; reactions are grouped by the subsystem or pathway that their identifiers have in BiGG, VMH, KEGG or MetaCyc, so a group may be only a fragment of its pathway.

1. biotin-carboxyl-carrier-protein:carbon-dioxide ligase (ADP-forming) (rxn06672_c0), EC 6.3.4.14
   ATP + H2CO3 + Holo-[carboxylase] <-> ADP + Phosphate + H+ + Carboxybiotin-carboxyl-carrier protein  (cytosol)
   Genes: AQ980_RS21740 and AQ980_RS08750 and AQ980_RS08755
   KEGG R04385

2. Dodecanoyl-[acyl-carrier protein]:malonyl-CoA C-acyltransferase(decarboxylating, oxoacyl- and enoyl-reducing) (rxn05324_c0), EC 1.3.1.9, 2.3.1.86
   NADH + 2 H+ + (2E)-Dodecenoyl-[acp] -> NAD + Dodecanoyl-ACP  (cytosol)
   Genes: AQ980_RS23315
   KEGG R04724

3. dodecanoyl-[acyl-carrier-protein]:malonyl-[acyl-carrier-protein] C-acyltransferase (decarboxylating) (rxn05345_c0), EC 2.3.1.179, 2.3.1.180, 2.3.1.41
   Dodecanoyl-ACP + Malonyl-acyl-carrierprotein- -> CO2 + 3-oxotetradecanoyl-acp + ACP  (cytosol)
   Genes: AQ980_RS23530 and AQ980_RS23535 and AQ980_RS24925
   KEGG R04726

4. (3R)-3-Hydroxytetradecanoyl-[acyl-carrier-protein]:NADP+ oxidoreductase (rxn05342_c0), EC 1.1.1.100, 2.3.1.85, 2.3.1.86
   NADP + HMA <-> NADPH + 3-oxotetradecanoyl-acp  (cytosol)
   Genes: AQ980_RS11965 and AQ980_RS09640 and AQ980_RS10470 and AQ980_RS20035 and AQ980_RS00780 and AQ980_RS06660 and AQ980_RS24395
   KEGG R04566

5. [Acyl-carrier-protein] acetyltransferase (rxn05458_c0)
   CoA + H+ + hexadecanoyl-acp <-> Palmitoyl-CoA + ACP  (cytosol)
   Genes: AQ980_RS10465

6. Malonyl-CoA:[acyl-carrier-protein] S-malonyltransferase (rxn05465_c0), EC 2.3.1.39, 2.3.1.85, 2.3.1.86
   H+ + Malonyl-CoA + ACP <-> CoA + Malonyl-acyl-carrierprotein-  (cytosol)
   Genes: AQ980_RS10465
   KEGG R01626

7. butyryl-[acyl-carrier protein]:malonyl-[acyl-carrier-protein] C-acyltransferase (decarboxylating) (rxn05346_c0), EC 2.3.1.179, 2.3.1.180, 2.3.1.41
   Butyryl-ACP + Malonyl-acyl-carrierprotein- -> CO2 + 3-Oxohexanoyl-[acp] + ACP  (cytosol)
   Genes: AQ980_RS23530 and AQ980_RS23535 and AQ980_RS24925
   KEGG R04952

8. (3R)-3-Hydroxyhexanoyl-[acyl-carrier-protein]:NADP+ oxidoreductase (rxn05337_c0), EC 1.1.1.100, 2.3.1.85, 2.3.1.86
   NADP + D-3-Hydroxyhexanoyl-[acp] <-> NADPH + 3-Oxohexanoyl-[acp]  (cytosol)
   Genes: AQ980_RS11965 and AQ980_RS09640 and AQ980_RS10470 and AQ980_RS20035 and AQ980_RS00780 and AQ980_RS06660 and AQ980_RS24395
   KEGG R04953

9. acetyl-CoA:[acyl-carrier-protein] S-acetyltransferase (rxn05349_c0), EC 2.3.1.179, 2.3.1.180, 2.3.1.38
   Acetyl-CoA + ACP <-> CoA + Acetyl-ACP  (cytosol)
   Genes: AQ980_RS23530 and AQ980_RS23535 and AQ980_RS24925
   KEGG R01624

10. Acyl-[acyl-carrier-protein]:malonyl-[acyl-carrier-protein] C-acyltransferase (decarboxylating) (rxn05347_c0), EC 2.3.1.179, 2.3.1.180, 2.3.1.41
   Malonyl-acyl-carrierprotein- + Acetyl-ACP -> CO2 + Acetoacetyl-ACP + ACP  (cytosol)
   Genes: AQ980_RS23535 and AQ980_RS23530 and AQ980_RS24925
   KEGG R04355

11. (3R)-3-Hydroxybutanoyl-[acyl-carrier protein]:NADP+ oxidoreductase (rxn05339_c0), EC 1.1.1.100, 2.3.1.85, 2.3.1.86
   NADP + (R)-3-Hydroxybutanoyl-[acyl-carrier protein] <-> NADPH + Acetoacetyl-ACP  (cytosol)
   Genes: AQ980_RS11965 and AQ980_RS09640 and AQ980_RS10470 and AQ980_RS20035 and AQ980_RS00780 and AQ980_RS06660 and AQ980_RS24395
   KEGG R04533

12. hexanoyl-[acyl-carrier protein]:malonyl-[acyl-carrier-protein] C-acyltransferase (decarboxylating) (rxn05350_c0), EC 2.3.1.179, 2.3.1.180, 2.3.1.41
   H+ + Hexanoyl-ACP + Malonyl-acyl-carrierprotein- -> CO2 + 3-oxooctanoyl-acp + ACP  (cytosol)
   Genes: AQ980_RS23535 and AQ980_RS23530 and AQ980_RS24925
   KEGG R04957

13. (3R)-3-Hydroxyoctanoyl-[acyl-carrier-protein]:NADP+ oxidoreductase (rxn05341_c0), EC 1.1.1.100, 2.3.1.85, 2.3.1.86
   NADP + (R)-3-Hydroxyoctanoyl-[acyl-carrier protein] <-> NADPH + H+ + 3-oxooctanoyl-acp  (cytosol)
   Genes: AQ980_RS11965 and AQ980_RS09640 and AQ980_RS10470 and AQ980_RS20035 and AQ980_RS00780 and AQ980_RS06660 and AQ980_RS24395
   KEGG R04536

14. Decanoyl-[acyl-carrier protein]:malonyl-[acyl-carrier-protein] C-acyltransferase (decarboxylating) (rxn05348_c0), EC 2.3.1.179, 2.3.1.180, 2.3.1.41
   Decanoyl-ACP + Malonyl-acyl-carrierprotein- -> CO2 + 3-oxododecanoyl-acp + ACP  (cytosol)
   Genes: AQ980_RS23530 and AQ980_RS23535 and AQ980_RS24925
   KEGG R04963

15. (3R)-3-Hydroxydodecanoyl-[acyl-carrier-protein]:NADP+ oxidoreductase (rxn05340_c0), EC 1.1.1.100, 2.3.1.85, 2.3.1.86
   NADP + D-3-Hydroxydodecanoyl-[acp] <-> NADPH + 3-oxododecanoyl-acp  (cytosol)
   Genes: AQ980_RS11965 and AQ980_RS09640 and AQ980_RS10470 and AQ980_RS20035 and AQ980_RS00780 and AQ980_RS06660 and AQ980_RS24395
   KEGG R04964

16. Tetradecanoyl-[acyl-carrier protein]:malonyl-[acyl-carrier-protein] C-acyltransferase (decarboxylating) (rxn05344_c0), EC 2.3.1.179, 2.3.1.180, 2.3.1.41
   Myristoyl-ACP + Malonyl-acyl-carrierprotein- -> CO2 + 3-oxohexadecanoyl-acp + ACP  (cytosol)
   Genes: AQ980_RS23535 and AQ980_RS23530 and AQ980_RS24925
   KEGG R04968

17. (3R)-3-Hydroxypalmitoyl-[acyl-carrier-protein]:NADP+ oxidoreductase (rxn05336_c0), EC 1.1.1.100, 2.3.1.85, 2.3.1.86
   NADP + R-3-hydroxypalmitoyl-acyl-carrierprotein- <-> NADPH + 3-oxohexadecanoyl-acp  (cytosol)
   Genes: AQ980_RS11965 and AQ980_RS09640 and AQ980_RS10470 and AQ980_RS20035 and AQ980_RS00780 and AQ980_RS06660 and AQ980_RS24395
   KEGG R04543

18. Octanoyl-[acyl-carrier protein]:malonyl-[acyl-carrier-protein] C-acyltransferase (decarboxylating) (rxn05343_c0), EC 2.3.1.179, 2.3.1.180, 2.3.1.41
   Octanoyl-ACP + Malonyl-acyl-carrierprotein- -> CO2 + 3-oxodecanoyl-acp + ACP  (cytosol)
   Genes: AQ980_RS23530 and AQ980_RS23535 and AQ980_RS24925
   KEGG R04960

19. (3R)-3-Hydroxydecanoyl-[acyl-carrier-protein]:NADP+ oxidoreductase (rxn05338_c0), EC 1.1.1.100, 2.3.1.85, 2.3.1.86
   NADP + (R)-3-Hydroxydecanoyl-[acyl-carrier protein] <-> NADPH + H+ + 3-oxodecanoyl-acp  (cytosol)
   Genes: AQ980_RS11965 and AQ980_RS09640 and AQ980_RS10470 and AQ980_RS20035 and AQ980_RS00780 and AQ980_RS06660 and AQ980_RS24395
   KEGG R04534

20. Decanoyl-[acyl-carrier protein]:malonyl-CoA C-acyltransferase(decarboxylating, oxoacyl- and enoyl-reducing) (rxn05327_c0), EC 1.3.1.9, 2.3.1.86
   NADH + 2 H+ + (2E)-Decenoyl-[acp] -> NAD + Decanoyl-ACP  (cytosol)
   Genes: AQ980_RS23315
   KEGG R04961

21. Butyryl-[acyl-carrier protein]:malonyl-CoA C-acyltransferase(decarboxylating, oxoacyl- and enoyl-reducing) (rxn05322_c0), EC 1.3.1.9, 2.3.1.86
   NADH + 2 H+ + But-2-enoyl-[acyl-carrier protein] -> NAD + Butyryl-ACP  (cytosol)
   Genes: AQ980_RS23315
   KEGG R04429

22. rxn07579 (rxn07579_c0), EC 1.3.1.-, 1.3.1.9
   NADH + H+ + (2E)-Octadecenoyl-[acp] <-> NAD + Stearoyl-[acyl-carrier protein]  (cytosol)
   Genes: AQ980_RS23315
   KEGG R07765

23. fatty-acid--CoA ligase (hexadecenoate), peroxisomal (rxn09450_c0)
   ATP + CoA + hexadecenoate -> PPi + AMP + Hexadecenoyl-CoA  (cytosol)
   Genes: AQ980_RS07150 and AQ980_RS24255 and AQ980_RS25410 and AQ980_RS11595 and AQ980_RS12720

24. Octanoyl-[acyl-carrier protein]:malonyl-CoA C-acyltransferase(decarboxylating, oxoacyl- and enoyl-reducing) (rxn05325_c0), EC 1.3.1.9, 2.3.1.86
   NADH + H+ + (2E)-Octenoyl-[acp] -> NAD + Octanoyl-ACP  (cytosol)
   Genes: AQ980_RS23315
   KEGG R04958

25. Palmitate:CoA ligase (AMP-forming) (rxn00947_c0), EC 6.2.1.3
   ATP + CoA + Palmitate -> PPi + AMP + H+ + Palmitoyl-CoA  (cytosol)
   Genes: (AQ980_RS07150 and AQ980_RS24255 and AQ980_RS25410 and AQ980_RS11595 and AQ980_RS12720) or AQ980_RS13650
   KEGG R01280

26. Acetyl-CoA:carbon-dioxide ligase (ADP-forming) (rxn00533_c0), EC 6.4.1.2
   ATP + Acetyl-CoA + H2CO3 <-> ADP + Phosphate + H+ + Malonyl-CoA  (cytosol)
   Genes: AQ980_RS27330 and AQ980_RS27750
   KEGG R00742

27. Hexadecanoyl-[acyl-carrier protein]:malonyl-CoA C-acyltransferase(decarboxylating, oxoacyl- and enoyl-reducing) (rxn05328_c0), EC 1.3.1.9, 2.3.1.86
   NADH + H+ + (2E)-Hexadecenoyl-[acp] -> NAD + hexadecanoyl-acp  (cytosol)
   Genes: AQ980_RS23315
   KEGG R04969

28. Tetradecanoyl-[acyl-carrier protein]:malonyl-CoA C-acyltransferase(decarboxylating, oxoacyl- and enoyl-reducing) (rxn05323_c0), EC 1.3.1.9, 2.3.1.86
   NADH + 2 H+ + (2E)-Tetradecenoyl-[acp] -> NAD + Myristoyl-ACP  (cytosol)
   Genes: AQ980_RS23315
   KEGG R04966

29. Hexanoyl-[acyl-carrier protein]:malonyl-CoA C-acyltransferase(decarboxylating, oxoacyl- and enoyl-reducing) (rxn05326_c0), EC 1.3.1.9, 2.3.1.86
   NADH + H+ + (2E)-Hexenoyl-[acp] -> NAD + Hexanoyl-ACP  (cytosol)
   Genes: AQ980_RS23315
   KEGG R04955